Teichoic Acid Biosynthesis in an organism or community that the file does not name
Subsystem of target_model_Cluster23_nrps (kaist-sbml/gem), a genome-scale metabolic model of an organism or community that the file does not name. It holds 5 reactions.

1. glycerol-3-phosphate cytidylyltransferase (G3PCT), EC 2.7.7.39
   CTP + Glycerol 3-phosphate + H+ -> CDPglycerol + Diphosphate  (cytoplasm)

2. glycerol teichoic acid synthesis (no sub, n=25) (TECA1S)
   25 CDPglycerol + N-Acetyl-D-glucosamine + UDP-N-acetyl-D-mannosamine -> 25 CMP + UDP + glycerol teichoic acid (n=25), unlinked, unsubstituted + 26 H+  (cytoplasm)

3. glycerol techoic acid synthesis (D-ala, n=25) (TECA2S)
   25 CDPglycerol + 25 D-Alanine + N-Acetyl-D-glucosamine + UDP-N-acetyl-D-mannosamine + 25 ATP -> 25 CMP + glycerol teichoic acid (n=25), unlinked, D-ala substituted + 25 AMP + 26 H+ + UDP + 25 Diphosphate  (cytoplasm)

4. glycerol teichoic acid synthesis (n=25, glucose sub) (TECA3S)
   25 CDPglycerol + 25 UDPglucose + UDP-N-acetyl-D-mannosamine + N-Acetyl-D-glucosamine -> 25 CMP + glycerol teichoic acid (n=25), unlinked, glucose substituted + 51 H+ + 26 UDP  (cytoplasm)

5. Tag O reaction for initiation of teichoic acid (TAGO)
   2 H2O + UDP-N-acetyl-D-glucosamine -> 2 H+ + Phosphate + N-Acetyl-D-glucosamine + UMP  (cytoplasm)